. (ModelSEED/MicrobiomeNotebooks): Pentose phosphate pathway
Organism: Desulfovibrio piger ATCC 29098
8 reactions and 8 genes.
The model file names no subsystems; reactions are grouped by the subsystem or pathway that their identifiers have in BiGG, VMH, KEGG or MetaCyc, so a group may be only a fragment of its pathway.

- ATP + Glycerate -> ADP + H+ + 2-Phospho-D-glycerate in the cytosol. ATP:(R)-glycerate 2-phosphotransferase (EC 2.7.1.-, 2.7.1.165, 2.7.1.31), encoded by OLCEDN_05845.
- ATP + Ribose 1,5-bisphosphate -> ADP + H+ + PRPP in the cytosol. ATP:ribose-1,5-bisphosphate phosphotransferase (EC 2.7.4.23), encoded by OLCEDN_04685.
- ATP + ribose-5-phosphate <-> AMP + H+ + PRPP in the cytosol. ATP:D-ribose-5-phosphate diphosphotransferase (EC 2.7.6.1), encoded by OLCEDN_04860.
- H2O + 6-phospho-D-glucono-1-5-lactone -> H+ + 6-Phospho-D-gluconate in the cytosol. 6-Phospho-D-glucono-1,5-lactone lactonohydrolase (EC 3.1.1.31), encoded by OLCEDN_02275 or OLCEDN_02275.
- Glyceraldehyde3-phosphate + Sedoheptulose7-phosphate <-> D-fructose-6-phosphate + D-Erythrose4-phosphate in the cytosol. sedoheptulose-7-phosphate:D-glyceraldehyde-3-phosphate glyceronetransferase (EC 2.2.1.2), encoded by OLCEDN_05295.
- Glyceraldehyde3-phosphate + Sedoheptulose7-phosphate <-> ribose-5-phosphate + D-Xylulose5-phosphate in the cytosol. Sedoheptulose-7-phosphate:D-glyceraldehyde-3-phosphate glycolaldehyde transferase (EC 2.2.1.1), encoded by OLCEDN_08745.
- ribose-5-phosphate <-> D-Ribulose5-phosphate in the cytosol. D-ribose-5-phosphate aldose-ketose-isomerase (EC 5.3.1.6), encoded by OLCEDN_04835.
- D-Ribulose5-phosphate <-> D-Xylulose5-phosphate in the cytosol. D-Ribulose-5-phosphate 3-epimerase (EC 5.1.3.1), encoded by OLCEDN_08740.

Genes: OLCEDN_04835, OLCEDN_08740, OLCEDN_05845, OLCEDN_04685, OLCEDN_02275, OLCEDN_05295, OLCEDN_04860, OLCEDN_08745